One subsystem of target_model_Cluster29_nrps (kaist-sbml/gem), a genome-scale metabolic model of an organism or community that the file does not name: 34 reactions and 30 genes.

1. UTP:uridine 5'-phosphotransferase
   UMP + UDP + H+ ⇌ UTP + Uridine  (cytoplasm)
   Genes: SVEN_RS07895

2. ATP:uridine 5'-phosphotransferase
   H+ + UMP + ADP ⇌ ATP + Uridine  (cytoplasm)
   Genes: SVEN_RS07895

3. GTP:uridine 5'-phosphotransferase
   UMP + H+ + GDP ⇌ Uridine + GTP  (cytoplasm)
   Genes: SVEN_RS07895

4. dUTP:uridine 5'-phosphotransferase
   UMP + dUDP + H+ ⇌ dUTP + Uridine  (cytoplasm)
   Genes: SVEN_RS07895

5. 2'-Deoxyuridine 5'-triphosphate:oxydized-thioredoxin 2'-oxidoreductase
   dUTP + H2O + Oxidized thioredoxin ⇌ Reduced thioredoxin + UTP  (cytoplasm)
   Genes: SVEN_RS15050

6. 2'-Deoxyuridine 5'-triphosphate:oxydized-thioredoxin 2'-oxidoreductase
   CTP + Reduced thioredoxin ⇌ Oxidized thioredoxin + dCTP + H2O  (cytoplasm)
   Genes: SVEN_RS15050

7. dCTP:cytidine 5'-phosphotransferase
   CMP + H+ + dCDP ⇌ dCTP + Cytidine  (cytoplasm)
   Genes: SVEN_RS07895

8. ITP:cytidine 5'-phosphotransferase
   IDP + CMP + H+ ⇌ ITP + Cytidine  (cytoplasm)
   Genes: SVEN_RS07895

9. UTP:cytidine 5'-phosphotransferase
   CMP + UDP + H+ ⇌ UTP + Cytidine  (cytoplasm)
   Genes: SVEN_RS07895

10. dUTP:cytidine 5'-phosphotransferase
   CMP + dUDP + H+ ⇌ dUTP + Cytidine  (cytoplasm)
   Genes: SVEN_RS07895

11. dTTP:cytidine 5'-phosphotransferase
   H+ + dTDP + CMP ⇌ Cytidine + dTTP  (cytoplasm)
   Genes: SVEN_RS07895

12. dGTP:cytidine 5'-phosphotransferase
   H+ + dGDP + CMP ⇌ dGTP + Cytidine  (cytoplasm)
   Genes: SVEN_RS07895

13. dATP:cytidine 5'-phosphotransferase
   H+ + dADP + CMP ⇌ dATP + Cytidine  (cytoplasm)
   Genes: SVEN_RS07895

14. GTP:cytidine 5'-phosphotransferase
   H+ + CMP + GDP ⇌ GTP + Cytidine  (cytoplasm)
   Genes: SVEN_RS07895

15. ATP:cytidine 5'-phosphotransferase
   CMP + H+ + ADP ⇌ Cytidine + ATP  (cytoplasm)
   Genes: SVEN_RS07895

16. cytidine-5'-monophosphate phosphohydrolase
   CMP + H2O ⇌ Phosphate + Cytidine  (cytoplasm)
   Genes: SVEN_RS30080

17. dATP:uridine 5'-phosphotransferase
   H+ + dADP + UMP ⇌ dATP + Uridine  (cytoplasm)
   Genes: SVEN_RS07895

18. dGTP:uridine 5'-phosphotransferase
   H+ + UMP + dGDP ⇌ dGTP + Uridine  (cytoplasm)
   Genes: SVEN_RS07895

19. dTTP:uridine 5'-phosphotransferase
   UMP + H+ + dTDP ⇌ Uridine + dTTP  (cytoplasm)
   Genes: SVEN_RS07895

20. deoxythymidine triphosphate:DNA deoxynucleotidyltransferase (DNA-directed)
   Diphosphate ⇌ DNA + dTTP  (cytoplasm)
   Genes: SVEN_RS18910 or SVEN_RS16335 or SVEN_RS16280 or SVEN_RS29290 or SVEN_RS06635 or SVEN_RS04675 or SVEN_RS11520 or SVEN_RS06640 or SVEN_RS08430 or SVEN_RS07225 or SVEN_RS05520 or SVEN_RS18065 or SVEN_RS25875 or SVEN_RS08015

21. Deoxycytidine triphosphate:DNA deoxynucleotidyltransferase (DNA-directed)
   Diphosphate ⇌ DNA + dCTP  (cytoplasm)
   Genes: SVEN_RS18910 or SVEN_RS16335 or SVEN_RS16280 or SVEN_RS29290 or SVEN_RS06635 or SVEN_RS04675 or SVEN_RS11520 or SVEN_RS06640 or SVEN_RS08430 or SVEN_RS07225 or SVEN_RS05520 or SVEN_RS18065 or SVEN_RS25875 or SVEN_RS08015

22. dCTP:uridine 5'-phosphotransferase
   H+ + dCDP + UMP ⇌ dCTP + Uridine  (cytoplasm)
   Genes: SVEN_RS07895

23. ITP:uridine 5'-phosphotransferase
   H+ + IDP + UMP ⇌ ITP + Uridine  (cytoplasm)
   Genes: SVEN_RS07895

24. UTP:ammonia ligase (ADP-forming)
   ADP + 2 H+ + CTP + Phosphate ⇌ UTP + Ammonium + ATP  (cytoplasm)
   Genes: SVEN_RS29210

25. UTP:RNA uridylyltransferase
   Diphosphate ⇌ UTP + RNA  (cytoplasm)
   Genes: SVEN_RS21575 or SVEN_RS21570 or SVEN_RS21885 or SVEN_RS05240

26. polyribonucleotide:phosphate uridylyltransferase
   Phosphate ⇌ UDP + RNA  (cytoplasm)
   Genes: SVEN_RS26730

27. polyribonucleotide:phosphate cytidylyltransferase
   Phosphate ⇌ CDP + RNA  (cytoplasm)
   Genes: SVEN_RS26730

28. CTP:RNA cytidylyltransferase (DNA-directed);
   Diphosphate ⇌ CTP + RNA  (cytoplasm)
   Genes: SVEN_RS21575 or SVEN_RS21570 or SVEN_RS21885 or SVEN_RS05240

29. CTP aminohydrolase
   CTP + H2O + H+ ⇌ Ammonium + UTP  (cytoplasm)
   Genes: SVEN_RS30070 or SVEN_RS30075

30. 5-Methylcytosine aminohydrolase
   H+ + H2O + 5-Methylcytosine ⇌ Thymine + Ammonium  (cytoplasm)
   Genes: SVEN_RS35060

31. dCDP nucleotidohydrolase
   dCDP + H2O ⇌ H+ + dCMP + Phosphate  (cytoplasm)
   Genes: SVEN_RS28680

32. 2'-deoxycytidine 5'-monophosphate phosphohydrolase
   H2O + dCMP ⇌ Deoxycytidine + Phosphate  (cytoplasm)
   Genes: SVEN_RS30080

33. Cytosine aminohydrolase
   H+ + H2O + Cytosine ⇌ Uracil + Ammonium  (cytoplasm)
   Genes: SVEN_RS35060

34. uracil hydro-lyase (adding D-ribose 5-phosphate;pseudouridine-5'-phosphate-forming)
   pseudouridine 5'-phosphate(2-) + H2O ⇌ D-Ribose + Uracil  (cytoplasm)
   Genes: SVEN_RS26620 or SVEN_RS06225 or SVEN_RS08490

Subsystem: Pyrimidine metabolism